One subsystem of Roseibacterium-elongatum (paromita98/RECONSTRUCTION-OF-GENOME-SCALE-METABOLIC-MODEL), a genome-scale metabolic model of Roseicyclus elongatus: 5 reactions and 8 genes.

1. L-Lysine:oxygen 2-oxidoreductase (decarboxylating), EC 1.13.12.2
   O2 + L-Lysine => H2O + CO2 + 5-Aminopentanamide  (cytosol)
   KEGG R00449; MetaNetX MNXR101258

2. 5-Aminopentanamide amidohydrolase, EC 3.5.1.30
   H2O + 5-Aminopentanamide => NH3 + 5-Aminopentanoate  (cytosol)
   KEGG R02273; MetaNetX MNXR95868

3. 5-Aminopentanoate:2-oxoglutarate aminotransferase, EC 2.6.1.48
   2-Oxoglutarate + 5-Aminopentanoate <=> L-Glutamate + 5-Oxopentanoate  (cytosol)
   KEGG R02274; MetaNetX MNXR95904

4. glutarate-semialdehyde:NAD+ oxidoreductase, EC 1.2.1.20
   H2O + NAD + 5-Oxopentanoate <=> 2 H+ + NADH + Glutarate  (cytosol)
   Genes: NZ_CP004372_1_1262262_1260847 or NZ_CP004372_1_1632653_1631511 or NZ_CP004372_1_2198498_2197077 or NZ_CP004372_1_3537424_3536006 or NZ_CP004372_1_561563_560139 or NZ_CP004372_1_776110_774680
   KEGG R02401; MetaNetX MNXR102248

5. succinyl-CoA:3-hydroxy-3-methylglutarate CoA-transferase, EC 2.8.3.13
   Succinyl-CoA + Meglutol <=> Succinate + HMG-CoA  (cytosol)
   Genes: NZ_CP004372_1_2137017_2135905 or NZ_CP004372_1_842829_841726
   KEGG R02084; MetaNetX MNXR107306

Genes: NZ_CP004372_1_2137017_2135905, NZ_CP004372_1_842829_841726, NZ_CP004372_1_1262262_1260847, NZ_CP004372_1_1632653_1631511, NZ_CP004372_1_2198498_2197077, NZ_CP004372_1_3537424_3536006, NZ_CP004372_1_561563_560139, NZ_CP004372_1_776110_774680

Subsystem: L-lysine degradation IV